A KEGG organism pathway
Organism: Tolypothrix sp. PCC 7712 (Prokaryotes > Bacteria > Cyanobacteriota > Tolypothrix)
Derived from the reference map by orthology, which does not show that the pathway is active here.

Genes
HGR01_04885: trans-splicing intein-formed DNA polymerase III subunit alpha C-terminal partner DnaE-C [K02337; EC 2.7.7.7]
HGR01_16070: trans-splicing intein-formed DNA polymerase III subunit alpha N-terminal partner DnaE-N [K02337; EC 2.7.7.7]
dnaX (HGR01_07590): (GenBank) DNA polymerase III subunit gamma/tau [K02343; EC 2.7.7.7]
dnaX (HGR01_36465): (GenBank) DNA polymerase III subunit gamma/tau [K02343; EC 2.7.7.7]
HGR01_19120: AAA family ATPase [K02341; EC 2.7.7.7]
HGR01_36490: AAA family ATPase [K02341; EC 2.7.7.7]
holA (HGR01_17840): (GenBank) DNA polymerase III subunit delta [K02340; EC 2.7.7.7]
holA (HGR01_36485): (GenBank) DNA polymerase III subunit delta [K02340; EC 2.7.7.7]
HGR01_16620: DNA polymerase III subunit beta [K02338; EC 2.7.7.7]
dnaN (HGR01_36460): (GenBank) DNA polymerase III subunit beta [K02338; EC 2.7.7.7]
dnaB (HGR01_21575): (GenBank) replicative DNA helicase [K02314; EC 5.6.2.3]
dnaB (HGR01_27360): (GenBank) replicative DNA helicase [K02314; EC 5.6.2.3]
dnaB (HGR01_36930): (GenBank) replicative DNA helicase [K02314; EC 5.6.2.3]
HGR01_18335: DNA primase [K02316; EC 2.7.7.101]
ssb (HGR01_36510): (GenBank) single-stranded DNA-binding protein [K03111]
rnhA (HGR01_09735): (GenBank) ribonuclease HI [K03469; EC 3.1.26.4]
HGR01_31465: ribonuclease HII [K03470; EC 3.1.26.4]
ligA (HGR01_27535): (GenBank) NAD-dependent DNA ligase LigA [K01972; EC 6.5.1.2]

Name of this pathway: DNA replication - Tolypothrix sp. PCC 7712
KEGG pathway toz03030
Class: Genetic Information Processing > Replication and repair
